Pathway: Vitamin B6 metabolism - Salmonella enterica subsp. enterica serovar Gallinarum/pullorum CDC1983-67
KEGG pathway sega00750
Organism: Salmonella enterica subsp. enterica serovar Gallinarum/pullorum CDC1983-67 (Prokaryotes > Bacteria > Enterobacteria > Salmonella)
Genes are placed on KEGG's reference pathway by orthology. The organism may not use every step.
Class: Metabolism > Metabolism of cofactors and vitamins

[Pyridoxal phosphate biosynthesis, erythrose-4P => pyridoxal-P (module M00124, complete in this genome)]
(1) D-Erythrose 4-phosphate <=> 4-Phospho-D-erythronate. D-Erythrose 4-phosphate + NAD+ + H2O <=> 4-Phospho-D-erythronate + NADH + H+ (R01825, EC 1.2.1.72). Catalysed by D-erythrose 4-phosphate dehydrogenase: epd (SPUCDC_3058).
(2) 4-Phospho-D-erythronate <=> 2-Oxo-3-hydroxy-4-phosphobutanoate. 4-Phospho-D-erythronate + NAD+ <=> 2-Oxo-3-hydroxy-4-phosphobutanoate + NADH + H+ (R04210, EC 1.1.1.290). Catalysed by erythronate-4-phosphate dehydrogenase: pdxB (SPUCDC_0515).
(3) 2-Oxo-3-hydroxy-4-phosphobutanoate <=> O-Phospho-4-hydroxy-L-threonine. O-Phospho-4-hydroxy-L-threonine + 2-Oxoglutarate <=> 2-Oxo-3-hydroxy-4-phosphobutanoate + L-Glutamate (R05085, EC 2.6.1.52). Catalysed by phosphoserine aminotransferase: serC (SPUCDC_2017).
(4) O-Phospho-4-hydroxy-L-threonine => 2-Amino-3-oxo-4-phosphonooxybutyrate. O-Phospho-4-hydroxy-L-threonine + NAD+ <=> 2-Amino-3-oxo-4-phosphonooxybutyrate + NADH + H+ (R05681, EC 1.1.1.262). Catalysed by 4-hydroxythreonine-4-phosphate dehydrogenase: pdxA (SPUCDC_0096).
(5) 2-Amino-3-oxo-4-phosphonooxybutyrate => 3-Amino-2-oxopropyl phosphate. 2-Amino-3-oxo-4-phosphonooxybutyrate <=> 3-Amino-2-oxopropyl phosphate + CO2 (R07406, EC 1.1.1.262). Catalysed by 4-hydroxythreonine-4-phosphate dehydrogenase: pdxA.
(6) 3-Amino-2-oxopropyl phosphate => Pyridoxine phosphate. 3-Amino-2-oxopropyl phosphate + 1-Deoxy-D-xylulose 5-phosphate <=> Pyridoxine phosphate + Orthophosphate + 2 H2O (R05838, EC 2.6.99.2). Catalysed by pyridoxine 5-phosphate synthase: pdxJ (SPUCDC_0295).
(7) Pyridoxine phosphate => Pyridoxal phosphate. Pyridoxine phosphate + Oxygen <=> Hydrogen peroxide + Pyridoxal phosphate (R00278, EC 1.4.3.5). Catalysed by pyridoxamine 5'-phosphate oxidase: pdxH (SPUCDC_1263).

[Further reactions]
  O-Phospho-4-hydroxy-L-threonine => 4-Hydroxy-L-threonine. O-Phospho-4-hydroxy-L-threonine + H2O <=> 4-Hydroxy-L-threonine + Orthophosphate (R05086, EC 4.2.3.1). Catalysed by threonine synthase: thrC (SPUCDC_0004).
  Pyridoxal => Pyridoxal phosphate. ATP + Pyridoxal <=> ADP + Pyridoxal phosphate (R00174, EC 2.7.1.35). Catalysed by pyridoxine kinase: pdxK (SPUCDC_0446), pdxY (SPUCDC_1265).
  Pyridoxine <=> Pyridoxal. Pyridoxine + Oxygen <=> Pyridoxal + Hydrogen peroxide (R01711, EC 1.4.3.5). Catalysed by pyridoxamine 5'-phosphate oxidase: pdxH.
  Pyridoxine => Pyridoxine phosphate. ATP + Pyridoxine <=> ADP + Pyridoxine phosphate (R01909, EC 2.7.1.35). Catalysed by pyridoxine kinase: pdxK, pdxY.
  Pyridoxamine phosphate => Pyridoxal phosphate. Pyridoxamine phosphate + H2O + Oxygen <=> Pyridoxal phosphate + Ammonia + Hydrogen peroxide (R00277, EC 1.4.3.5). Catalysed by pyridoxamine 5'-phosphate oxidase: pdxH.
  Pyridoxamine <=> Pyridoxal. Pyridoxamine + H2O + Oxygen <=> Pyridoxal + Ammonia + Hydrogen peroxide (R01710, EC 1.4.3.5). Catalysed by pyridoxamine 5'-phosphate oxidase: pdxH.
  Pyridoxamine => Pyridoxamine phosphate. ATP + Pyridoxamine <=> ADP + Pyridoxamine phosphate (R02493, EC 2.7.1.35). Catalysed by pyridoxine kinase: pdxK, pdxY.

[Modules complete in this genome]
  Pyridoxal phosphate biosynthesis, erythrose-4P => pyridoxal-P (M00124)
